Cardiolipin Biosynthesis CL(16:0/18:1(9Z)/18:0/22:5(4Z,7Z,10Z,13Z,16Z)) (SMP0637086)

Organism: Rattus norvegicus
Category: Metabolite Pathway / Metabolic
Propagated by homology from SMP0206212

Summary
Cardiolipin (CL) is an important component of the inner mitochondrial membrane where it constitutes about 20% of the total lipid composition. It is essential for the optimal function of numerous enzymes that are involved in mitochondrial energy metabolism (Wikipedia). Cardiolipin biosynthesis occurs mainly in the mitochondria, but there also exists an alternative synthesis route for CDP-diacylglycerol that takes place in the endoplasmic reticulum. This second route may supplement this pathway. All membrane-localized enzymes are coloured dark green in the image. First, dihydroxyacetone phosphate (or glycerone phosphate) from glycolysis is used by the cytosolic enzyme glycerol-3-phosphate dehydrogenase [NAD(+)] to synthesize sn-glycerol 3-phosphate. Second, the mitochondrial outer membrane enzyme glycerol-3-phosphate acyltransferase esterifies an acyl-group to the sn-1 position of sn-glycerol 3-phosphate to form 1-acyl-sn-glycerol 3-phosphate (lysophosphatidic acid or LPA). Third, the enzyme 1-acyl-sn-glycerol-3-phosphate acyltransferase converts LPA into phosphatidic acid (PA or 1,2-diacyl-sn-glycerol 3-phosphate) by esterifying an acyl-group to the sn-2 position of the glycerol backbone. PA is then transferred to the inner mitochondrial membrane to continue cardiolipin synthesis. Fourth, magnesium-dependent phosphatidate cytidylyltransferase catalyzes the conversion of PA into CDP-diacylglycerol. Fifth, CDP-diacylglycerol--glycerol-3-phosphate 3-phosphatidyltransferase synthesizes phosphatidylglycerophosphate (PGP). Sixth, phosphatidylglycerophosphatase and protein-tyrosine phosphatase dephosphorylates PGP to form phosphatidylglycerol (PG). Last, cardiolipin synthase catalyzes the synthesis of cardiolipin by transferring a phosphatidyl group from a second CDP-diacylglycerol to PG. It requires a divalent metal cation cofactor.

References
PMID 15057822, PMID 22673903, PMID 15489334, PMID 15632090